One subsystem of BIN_15 (celawson87/reverseEcology), a genome-scale metabolic model of an organism or community that the file does not name: 9 reactions and 21 genes.
The model file names no subsystems; reactions are grouped by the subsystem or pathway that their identifiers have in BiGG, VMH, KEGG or MetaCyc, so a group may be only a fragment of its pathway.

1. L-Citrulline:L-aspartate ligase (AMP-forming), EC 6.3.4.5
   L-Aspartate + ATP + Citrulline ⇌ L-Argininosuccinate + PPi + AMP  (cytosol)
   Genes: BIN_15_CDS_3546 or BIN_15_CDS_2723

2. N-(L-Argininosuccinate) arginie-lyase, EC 4.3.2.1
   L-Argininosuccinate ⇌ L-Arginine + Fumarate  (cytosol)
   Genes: BIN_15_CDS_2851 or BIN_15_CDS_3244

3. L-Alanine:NAD+ oxidoreductase (deaminating), EC 1.4.1.1
   NAD + H2O + L-Alanine ⇌ Pyruvate + NADH + NH3 + H+  (cytosol)
   Genes: BIN_15_CDS_2328 or BIN_15_CDS_2329

4. L-Glutamate:ammonia ligase (ADP-forming), EC 6.3.1.2
   NH3 + L-Glutamate + ATP → ADP + L-Glutamine + Phosphate + H+  (cytosol)
   Genes: BIN_15_CDS_3119 or BIN_15_CDS_3118

5. L-Glutamine:D-fructose-6-phosphate aminotransferase (hexose, EC 2.6.1.16
   L-Glutamine + D-fructose-6-phosphate ⇌ D-Glucosamine phosphate + L-Glutamate  (cytosol)
   Genes: BIN_15_CDS_2321 or BIN_15_CDS_2322

6. L-Aspartate:2-oxoglutarate aminotransferase, EC 2.6.1.1
   2-Oxoglutarate + L-Aspartate ⇌ L-Glutamate + Oxaloacetate  (cytosol)
   Genes: BIN_15_CDS_2945 or BIN_15_CDS_2598 or BIN_15_CDS_2431 or BIN_15_CDS_2944 or BIN_15_CDS_1765 or BIN_15_CDS_664

7. L-Glutamate:NADP+ oxidoreductase (transaminating), EC 1.4.1.13
   2 L-Glutamate + NADP ⇌ NADPH + L-Glutamine + H+ + 2-Oxoglutarate  (cytosol)
   Genes: (BIN_15_CDS_2337 or BIN_15_CDS_587) and (BIN_15_CDS_2340 or BIN_15_CDS_2339)

8. L-Glutamate:NADP+ oxidoreductase (deaminating), EC 1.4.1.3, 1.4.1.4
   L-Glutamate + NADP + H2O ⇌ NADPH + H+ + NH3 + 2-Oxoglutarate  (cytosol)
   Genes: BIN_15_CDS_2159

9. L-Glutamate:NAD+ oxidoreductase (deaminating), EC 1.4.1.2, 1.4.1.3, 1.4.1.4
   NAD + H2O + L-Glutamate ⇌ NADH + 2-Oxoglutarate + NH3 + H+  (cytosol)
   Genes: BIN_15_CDS_2159

Genes: BIN_15_CDS_2851, BIN_15_CDS_3244, BIN_15_CDS_3119, BIN_15_CDS_3118, BIN_15_CDS_2321, BIN_15_CDS_2322, BIN_15_CDS_2945, BIN_15_CDS_2598, BIN_15_CDS_2431, BIN_15_CDS_2944, BIN_15_CDS_1765, BIN_15_CDS_664, BIN_15_CDS_3546, BIN_15_CDS_2723, BIN_15_CDS_2337, BIN_15_CDS_587, BIN_15_CDS_2340, BIN_15_CDS_2339, BIN_15_CDS_2159, BIN_15_CDS_2328, BIN_15_CDS_2329

Subsystem: Alanine, aspartate and glutamate metabolism